A KEGG organism pathway
Organism: Listeria monocytogenes SLCC7179 (serotype 3a) (Prokaryotes > Bacteria > Bacilli > Listeria)
Genes are placed on KEGG's reference pathway by orthology. The organism may not use every step.

Interactions and regulation (reference wiring, genes placed by orthology)
- Key: -> activation, -| inhibition, => induced expression, =| repressed expression, --- binding, -+- dissociation, ..> indirect effect, -/- lost interaction, ... state change.
- Vancomycin is linked to LMOSLCC7179_1042 [vanSB] (relation type not given)
- LMOSLCC7179_1042 [vanSB] -> LMOSLCC7179_1041 [vanRB] (phosphorylation)
- LMOSLCC7179_1041 [vanRB] => LMOSLCC7179_1828 [vanY]

Genes
- LMOSLCC7179_1042: signal transduction histidine kinase, core [K18345; EC 2.7.13.3]
- LMOSLCC7179_1041: signal transduction response regulator, receiver region [K18344]
- ddlA (LMOSLCC7179_0832): D-alanine-D-alanine ligase [K01921; EC 6.3.2.4]
- alr (LMOSLCC7179_0864): alanine racemase [K01775; EC 5.1.1.1]
- murF (LMOSLCC7179_0833): UDP-N-acetylmuramoyl-tripeptide-D-alanyl-D-alanine ligase [K01929; EC 6.3.2.10]
- mraY (LMOSLCC7179_2009): phospho-N-acetylmuramoyl-pentapeptide-transferase [K01000; EC 2.7.8.13]
- murG (LMOSLCC7179_2007): UDP-N-acetylglucosamine-N-acetylmuramyl-(pentapeptide) pyrophosphoryl-undecaprenol N-acetylglucosamine transferase [K02563; EC 2.4.1.227]
- LMOSLCC7179_1828: D-alanyl-D-alanine carboxypeptidase [K07260; EC 3.4.17.14]

The pathway described above: Vancomycin resistance - Listeria monocytogenes SLCC7179 (serotype 3a)
KEGG pathway lmos01502
Class: Human Diseases > Drug resistance: antimicrobial
